1095771.0 (lanl/friendlyNets): Pentose phosphate pathway
Organism: Ruminococcus sp. JC304
5 reactions and 5 genes.
The model file names no subsystems; reactions are grouped by the subsystem or pathway that their identifiers have in BiGG, VMH, KEGG or MetaCyc, so a group may be only a fragment of its pathway.

reaction | equation | compartment | EC | gene rule | PMID
Sedoheptulose-7-phosphate:D-glyceraldehyde-3-phosphate glycolaldehyde transferase | Sedoheptulose7-phosphate + Glyceraldehyde3-phosphate ⇌ ribose-5-phosphate + D-Xylulose5-phosphate | cytosol | 2.2.1.1 | MCR5729277.1 or MCR5729276.1 | -
D-ribose-5-phosphate aldose-ketose-isomerase | ribose-5-phosphate ⇌ D-Ribulose5-phosphate | cytosol | 5.3.1.6 | MCR5729337.1 | -
D-Ribulose-5-phosphate 3-epimerase | D-Ribulose5-phosphate ⇌ D-Xylulose5-phosphate | cytosol | 5.1.3.1 | MCR5730028.1 | -
ATP:D-ribose-5-phosphate diphosphotransferase | ATP + ribose-5-phosphate ⇌ AMP + H+ + PRPP | cytosol | 2.7.6.1 | MCR5730724.1 | -
TRANSALDOL-RXN | Glyceraldehyde3-phosphate + Sedoheptulose7-phosphate → D-Erythrose4-phosphate + 6-O-phosphonato-beta-D-fructofuranose | cytosol | 2.2.1.2 | - | -